Listeria monocytogenes J0161 (ModelSEED/ProjectNotebooks): Glyoxylate and dicarboxylate metabolism
Organism: Listeria monocytogenes J0161
6 reactions and 5 genes.
The model file names no subsystems; reactions are grouped by the subsystem or pathway that their identifiers have in BiGG, VMH, KEGG or MetaCyc, so a group may be only a fragment of its pathway.

1. glycolaldehyde:NAD+ oxidoreductase (rxn00979), EC 1.2.1.21
   H2O + NAD + Glycolaldehyde <=> NADH + 2 H+ + Glycolate  (cytosol)
   Genes: GAP

2. Glycolate:NADP+ oxidoreductase (rxn00324), EC 1.1.1.26, 1.1.1.79
   Glycolate + NADP <=> NADPH + Glyoxalate + H+  (cytosol)
   Genes: peg_2109

3. Isocitrate glyoxylate-lyase (rxn00336), EC 4.1.3.1
   Isocitrate <=> Glyoxalate + Succinate  (cytosol)
   Genes: GAP

4. Glycolate:NAD+ oxidoreductase (rxn00512), EC 1.1.1.26, 1.1.1.29, 1.1.99.14
   Glycolate + NAD <=> Glyoxalate + NADH + H+  (cytosol)
   Genes: peg_2109

5. Formate:NAD+ oxidoreductase (rxn00371), EC 1.17.1.9, 1.2.1.2
   NAD + Formate => CO2 + NADH  (cytosol)
   Genes: peg_896 or peg_898

6. hydrogen-peroxide:hydrogen-peroxide oxidoreductase (rxn00006), EC 1.11.1.21, 1.11.1.6
   2 H2O2 => 2 H2O + O2  (cytosol)
   Genes: peg_1947